# Cardiolipin Biosynthesis CL(i-13:0/14:0/i-14:0/i-22:0) (SMP0310659, PW316316)

Organism: Mus musculus
Category: Metabolite Pathway / Metabolic
Propagated by homology from PW233264

## Summary
Cardiolipin (CL) is an important component of the inner mitochondrial membrane where it constitutes about 20% of the total lipid composition. It is essential for the optimal function of numerous enzymes that are involved in mitochondrial energy metabolism (Wikipedia). Cardiolipin biosynthesis occurs mainly in the mitochondria, but there also exists an alternative synthesis route for CDP-diacylglycerol that takes place in the endoplasmic reticulum. This second route may supplement this pathway. All membrane-localized enzymes are coloured dark green in the image. First, dihydroxyacetone phosphate (or glycerone phosphate) from glycolysis is used by the cytosolic enzyme glycerol-3-phosphate dehydrogenase [NAD(+)] to synthesize sn-glycerol 3-phosphate. Second, the mitochondrial outer membrane enzyme glycerol-3-phosphate acyltransferase esterifies an acyl-group to the sn-1 position of sn-glycerol 3-phosphate to form 1-acyl-sn-glycerol 3-phosphate (lysophosphatidic acid or LPA). Third, the enzyme 1-acyl-sn-glycerol-3-phosphate acyltransferase converts LPA into phosphatidic acid (PA or 1,2-diacyl-sn-glycerol 3-phosphate) by esterifying an acyl-group to the sn-2 position of the glycerol backbone. PA is then transferred to the inner mitochondrial membrane to continue cardiolipin synthesis. Fourth, magnesium-dependent phosphatidate cytidylyltransferase catalyzes the conversion of PA into CDP-diacylglycerol. Fifth, CDP-diacylglycerol--glycerol-3-phosphate 3-phosphatidyltransferase synthesizes phosphatidylglycerophosphate (PGP). Sixth, phosphatidylglycerophosphatase and protein-tyrosine phosphatase dephosphorylates PGP to form phosphatidylglycerol (PG). Last, cardiolipin synthase catalyzes the synthesis of cardiolipin by transferring a phosphatidyl group from a second CDP-diacylglycerol to PG. It requires a divalent metal cation cofactor.

## Proteins
Glycerol-3-phosphate dehydrogenase [NAD(+)], cytoplasmic (Gpd1, P13707); Glycerol-3-phosphate dehydrogenase [NAD(+)], cytoplasmic (Gpd1, Q5DTS5); 1-Acyl-sn-glycerol-3-phosphate acyltransferase epsilon (Agpat5, Q9D1E8); 1-acyl-sn-glycerol-3-phosphate acyltransferase epsilon (Agpat5, Q8CGN6); Phosphatidate cytidylyltransferase 2 (Cds2, Q99L43); Phosphatidate cytidylyltransferase 2 (Cds2, Q6NSU1); CDP-diacylglycerol--glycerol-3-phosphate 3-phosphatidyltransferase, mitochondrial (Pgs1, Q8BHF7); CDP-diacylglycerol--glycerol-3-phosphate 3-phosphatidyltransferase, mitochondrial (Pgs1, Q8R4R7); Phosphatidylglycerophosphatase and protein-tyrosine phosphatase 1 (Ptpmt1, Q66GT5); Phosphatidylglycerophosphatase and protein-tyrosine phosphatase 1 (Ptpmt1, Q9D622); Glycerol-3-phosphate acyltransferase; Cardiolipin synthase

## Genes in the diagram
Gpam, Crls1

## Metabolites
CDP-DG(i-14:0/i-22:0); Coenzyme A; Cytidine monophosphate; Cytidine triphosphate; Dihydroxyacetone phosphate; Glycerol 3-phosphate; Hydrogen Ion; Isotridecanoyl-CoA; LysoPA(i-13:0/0:0); NAD; NADH; PG(16:0/16:0); Phosphate; Pyrophosphate; Tetradecanoyl-CoA ; Water

## Reactions among these elements
1. Dihydroxyacetone phosphate + NADH => Glycerol 3-phosphate + NAD; catalyst: Glycerol-3-phosphate dehydrogenase [NAD(+)], cytoplasmic (Gpd1)
2. Isotridecanoyl-CoA + Glycerol 3-phosphate => Coenzyme A + LysoPA(i-13:0/0:0); catalyst: Glycerol-3-phosphate acyltransferase

## References
PMID 3027100, PMID 3755721, PMID 3015943, PMID 1721057, PMID 16682971, PMID 16141072